One subsystem of SRR9275011.asm1 (Gibbons-Lab/2021_microbiome_course_data), a genome-scale metabolic model of an organism or community that the file does not name: 3 reactions and 2 genes.
The model file names no subsystems; reactions are grouped by the subsystem or pathway that their identifiers have in BiGG, VMH, KEGG or MetaCyc, so a group may be only a fragment of its pathway.

- 2-Oxoglutarate + Beta-Alanine <-> L-Glutamate + Malonate semialdehyde in the cytosol. 3-Aminopropanoate 2-oxoglutarate aminotransferase, encoded by k141_76_52.
- H+ + Malonate semialdehyde <-> Acetaldehyde + CO2 in the cytosol. MSADC, no gene assigned.
- L-Aspartate + H+ -> L-Alanine + CO2 in the cytosol. Aspartate 4-decarboxylase (EC 4.1.1.12), encoded by k141_11_45.

Subsystem: Alanine, aspartate and glutamate metabolism